Primary bile acid biosynthesis in Delftia acidovorans (strain DSM 14801 / SPH-1)
Subsystem of Path2Models BMID000000141822, a genome-scale metabolic model of Delftia acidovorans (strain DSM 14801 / SPH-1). It holds 5 reactions and 4 genes.
The model assigns no subsystems; reactions are grouped by the KEGG pathway of their KEGG reaction, so a group may be only a fragment of its pathway. Arrows are two-way because the pipeline did not curate directions.

- (25R)-3alpha,7alpha-dihydroxy-5beta-cholestan-26-oyl-CoA(4-) <=> (25S)-3α,7α-dihydroxy-5β-cholestanoyl-CoA in the intracellular. 3alpha,7alpha-dihydroxy-5beta-cholestanoyl-CoA 25-epimerase (EC 5.1.99.4), encoded by DACI_RS24365.
- (25R)-3alpha,7alpha,12alpha-trihydroxy-5beta-cholestan-26-oyl-CoA(4-) <=> (25S)-3α,7α,12α-trihydroxy-5β-cholestanoyl-CoA in the intracellular. 3alpha,7alpha,12alpha-trihydroxy-5beta-cholestan-26-oyl-CoA 25-epimerase (EC 5.1.99.4), encoded by DACI_RS24365.
- glycocholate + H2O <=> glycine + cholate in the intracellular. Glycocholate amidohydrolase (EC 3.5.1.24), encoded by DACI_RS17475 or MetaCyc_GHK3_3516_MONOMER.
- H2O + Taurocholate <=> taurine + cholate in the intracellular. Taurocholate amidohydrolase (EC 3.5.1.24), encoded by DACI_RS17475.
- H2O + (24E)-3α,7α-dihydroxy-5β-cholest-24-enoyl-CoA <=> (24R,25R)-3α,7α,24-trihydroxy-5β-cholestanoyl CoA in the intracellular. 3alpha,7alpha,24-trihydroxy-5beta-cholestanoyl-CoA hydro-lyase [3alpha,7alpha-dihydroxy-5beta-cholest-24-enoyl-CoA-forming] (EC 4.2.1.107), encoded by MetaCyc_GHK3_195_MONOMER.